B. stercoris H1 (complicatedZ/CGP): Peptidoglycan biosynthesis
Organism: an organism or community that the file does not name
7 reactions and 6 genes.
The model file names no subsystems; reactions are grouped by the subsystem or pathway that their identifiers have in BiGG, VMH, KEGG or MetaCyc, so a group may be only a fragment of its pathway.

- ATP + Ala-Ala + UDP-N-acetylmuramoyl-L-alanyl-gamma-D-glutamyl-L-lysine → ADP + Phosphate + H+ + UDPMurAc(oyl-L-Ala-D-gamma-Glu-L-Lys-D-Ala-D-Ala) in the cytosol. UDP-N-acetylmuramoyl-L-alanyl-D-glutamyl-L-lysine:alanyl-D-alanine (EC 6.3.2.10), encoded by DHLNFPBA_01475 or DHLNFPBA_00123.
- Undecaprenylphosphate + UDPMurAc(oyl-L-Ala-D-gamma-Glu-L-Lys-D-Ala-D-Ala) ⇌ UMP + MurAc(oyl-L-Ala-D-gamma-Glu-L-Lys-D-Ala-D-Ala)-diphospho- undecaprenol in the cytosol. UDPMurAc(oyl-L-Ala-D-gamma-Glu-L-Lys-D-Ala-D-Ala):undecaprenyl-phosphate phospho-N-acetylmuramoyl-pentapeptide-transferase (EC 2.7.8.13), encoded by DHLNFPBA_01550.
- Undecaprenylphosphate + UDP-N-acetylmuramoyl-L-alanyl-D-glutamyl-6-carboxy-L-lysyl-D-alanyl- D-alanine ⇌ UMP + Undecaprenyl-diphospho-N-acetylmuramoyl-L-alanyl-D-glutamyl-meso-2-6-diaminopimeloyl-D-alanyl-D-alanine in the cytosol. UDP-N-acetylmuramoyl-L-alanyl-gamma-D-glutamyl-meso-2,6-diaminopimeloyl-D-alanyl-D-alanine:undecaprenyl-phosphate phospho-N-acetylmuramoyl-pentapeptide-transferase (EC 2.7.8.13), encoded by DHLNFPBA_01550.
- UDP-N-acetylglucosamine + Undecaprenyl-diphospho-N-acetylmuramoyl-L-alanyl-D-glutamyl-meso-2-6-diaminopimeloyl-D-alanyl-D-alanine ⇌ UDP + Undecaprenyl-diphospho-N-acetylmuramoyl--N-acetylglucosamine-L-ala-D-glu-meso-2-6-diaminopimeloyl-D-ala-D-ala in the cytosol. UDP-N-acetyl-D-glucosamine:undecaprenyl-diphospho-N-acetylmuramoyl-L-alanyl-gamma-D-glutamyl-meso-2,6-diaminopimeloyl-D-alanyl-D-alanine 4-beta-N-acetylglucosaminlytransferase (EC 2.4.1.227), encoded by DHLNFPBA_01553.
- UDP-N-acetylglucosamine + MurAc(oyl-L-Ala-D-gamma-Glu-L-Lys-D-Ala-D-Ala)-diphospho- undecaprenol ⇌ UDP + Undecaprenyl-diphospho-N-acetylmuramoyl-(N-acetylglucosamine)-L-alanyl-gamma-D-glutamyl-L-lysyl-D-alanyl-D-alanine in the cytosol. UDP-N-acetyl-D-glucosamine:N-acetyl-alpha-D-muramyl(oyl-L-Ala-gamma-D-Glu-L-Lys-D-Ala-D-Ala)-diphosphoundecaprenol 4-beta-N-acetylglucosaminlytransferase (EC 2.4.1.227), encoded by DHLNFPBA_01553.
- ATP + NH3 + Undecaprenyl-diphospho-N-acetylmuramoyl-(N-acetylglucosamine)-L-alanyl-gamma-D-glutamyl-L-lysyl-D-alanyl-D-alanine → ADP + Phosphate + H+ + Undecaprenyl-diphospho-N-acetylmuramoyl-(N-acetylglucosamine)-L-alanyl-D-isoglutaminyl-L-lysyl-D-alanyl-D-alanine in the cytosol. Undecaprenyl-diphospho-N-acetylmuramoyl-(N-acetylglucosamine)-L-alanyl-gamma-D-glutamyl-L-lysyl-D-alanyl-D-alanine:ammonia ligase (ADP-forming) (EC 6.3.5.-), encoded by DHLNFPBA_00437.
- H2O + Bactoprenyl diphosphate → Phosphate + 2 H+ + Undecaprenylphosphate in the cytosol. Undecaprenyl-diphosphate phosphohydrolase (EC 3.6.1.27), encoded by DHLNFPBA_01784.